Lactobacillus hayakitensis DSM 18933 = JCM 14209 (Tjmoutinho/Lactobacillus): Alanine, aspartate and glutamate metabolism
Organism: Ligilactobacillus hayakitensis DSM 18933 = JCM 14209
5 reactions and 5 genes.
The model file names no subsystems; reactions are grouped by the subsystem or pathway that their identifiers have in BiGG, VMH, KEGG or MetaCyc, so a group may be only a fragment of its pathway.

reaction | equation | compartment | EC | gene rule | PMID
rxn00113_c: Carbon-dioxide:ammonia ligase (ADP-forming,carbamate-phosphorylating) | H2O + 2 ATP + CO2 + NH3 <=> 2 ADP + Phosphate + 3 H+ + Carbamoylphosphate | cytosol | 6.3.4.16, 6.3.4.16- | 1423755_._3_._peg_._1161 | -
rxn00340_c: L-Aspartate:ammonia ligase (AMP-forming) | ATP + NH3 + L-Aspartate => PPi + AMP + 2 H+ + L-Asparagine | cytosol | 6.3.1.1, 6.3.5.4 | 1423755_._3_._peg_._309 | -
rxn00342_c: L-Asparagine amidohydrolase | H2O + L-Asparagine => NH3 + L-Aspartate | cytosol | 3.5.1.1, 3.5.1.38 | 1423755_._3_._peg_._1257 | -
rxn00260_c: L-Aspartate:2-oxoglutarate aminotransferase | 2-Oxoglutarate + L-Aspartate <=> L-Glutamate + Oxaloacetate | cytosol | 2.6.1.1 | 1423755_._3_._peg_._1365 | -
rxn00187_c: L-Glutamate:ammonia ligase (ADP-forming) | ATP + NH3 + L-Glutamate => ADP + Phosphate + L-Glutamine + H+ | cytosol | 6.3.1.2 | 1423755_._3_._peg_._641 | -

Genes: 1423755_._3_._peg_._309, 1423755_._3_._peg_._641, 1423755_._3_._peg_._1161, 1423755_._3_._peg_._1365, 1423755_._3_._peg_._1257